m9-EX_fru_e:10.0-deletion_CraContext_Model (extrevaro/e-merlin): Cell Envelope Biosynthesis
Organism: Escherichia coli str. K-12 substr. MG1655
88 reactions and 41 genes.
The model file names no subsystems; reactions are grouped by the subsystem or pathway that their identifiers have in BiGG, VMH, KEGG or MetaCyc, so a group may be only a fragment of its pathway.

reaction | equation | compartment | EC | gene rule | PMID
3-oxoacyl-[acyl-carrier-protein] reductase (n-C4:0) | Acetoacetyl-ACP + H+ + NADPH <-> (3R)-3-Hydroxyacyl-[acyl-carrier protein] + NADP+ | cytosol | 1.1.1.100 | fabG | -
3-hydroxyacyl-[acyl-carrier-protein] dehydratase (n-C4:0) | (3R)-3-Hydroxyacyl-[acyl-carrier protein] -> But-2-enoyl-[acyl-carrier protein] + H2O | cytosol | 4.2.1.58 | fabZ or fabA | -
3-oxoacyl-[acyl-carrier-protein] synthase (n-C10:0) | H+ + Malonyl-[acyl-carrier protein] + Octanoyl-ACP (n-C8:0ACP) -> 3-Oxodecanoyl-[acyl-carrier protein] + Acyl carrier protein + CO2 | cytosol | 2.3.1.86 | fabF or fabB | -
3-oxoacyl-[acyl-carrier-protein] reductase (n-C10:0) | 3-Oxodecanoyl-[acyl-carrier protein] + H+ + NADPH <-> (R)-3-Hydroxydecanoyl-[acyl-carrier protein] + NADP+ | cytosol | 1.1.1.100, 2.3.1.-, 2.3.1.85 | fabG | -
3-hydroxyacyl-[acyl-carrier-protein] dehydratase (n-C10:0) | (R)-3-Hydroxydecanoyl-[acyl-carrier protein] -> H2O + Trans-Dec-2-enoyl-[acyl-carrier protein] | cytosol | 2.3.1.-, 2.3.1.85, 2.3.1.86 | fabZ or fabA | -
Acyl-[acyl-carrier-protein] synthetase (n-C14:0) | Acyl carrier protein + ATP C10H12N5O13P3 + Tetradecanoate (n-C14:0) -> AMP C10H12N5O7P + Myristoyl-ACP (n-C14:0ACP) + Diphosphate | cytosol | 6.2.1.20 | acpP and aas | -
3-oxoacyl-[acyl-carrier-protein] synthase (n-C16:0) | H+ + Malonyl-[acyl-carrier protein] + Myristoyl-ACP (n-C14:0ACP) -> 3-Oxohexadecanoyl-[acyl-carrier protein] + Acyl carrier protein + CO2 | cytosol | 2.3.1.86 | fabF or fabB | -
3-oxoacyl-[acyl-carrier-protein] reductase (n-C16:0) | 3-Oxohexadecanoyl-[acyl-carrier protein] + H+ + NADPH <-> R-3-hydroxypalmitoyl-[acyl-carrier protein] + NADP+ | cytosol | 1.1.1.100, 2.3.1.-, 2.3.1.85 | fabG | -
3-hydroxyacyl-[acyl-carrier-protein] dehydratase (n-C16:0) | R-3-hydroxypalmitoyl-[acyl-carrier protein] -> H2O + Trans-Hexadec-2-enoyl-[acyl-carrier protein] | cytosol | 2.3.1.-, 2.3.1.85, 2.3.1.86 | fabZ or fabA | -
Acyl-[acyl-carrier-protein] synthetase  (n-C16:0) | Acyl carrier protein + ATP C10H12N5O13P3 + Hexadecanoate (n-C16:0) -> AMP C10H12N5O7P + Palmitoyl-ACP (n-C16:0ACP) + Diphosphate | cytosol | 6.2.1.20 | acpP and aas | -
3-oxoacyl-[acyl-carrier-protein] synthase (n-C18:0) | H+ + Malonyl-[acyl-carrier protein] + Palmitoyl-ACP (n-C16:0ACP) -> 3-Oxooctadecanoyl-[acyl-carrier protein] + Acyl carrier protein + CO2 | cytosol | 2.3.1.41 | fabF or fabB | -
3-oxoacyl-[acyl-carrier-protein] reductase (n-C18:0) | 3-Oxooctadecanoyl-[acyl-carrier protein] + H+ + NADPH <-> (R)-3-Hydroxyoctadecanoyl-[acyl-carrier protein] + NADP+ | cytosol | 1.1.1.100 | fabG | -
3-hydroxyacyl-[acyl-carrier-protein] dehydratase (n-C18:0) | (R)-3-Hydroxyoctadecanoyl-[acyl-carrier protein] -> H2O + Trans-octadec-2-enoyl-[acyl-carrier protein] | cytosol | 2.3.1.-, 4.2.1.-, 4.2.1.61 | fabZ or fabA | -
Acyl-[acyl-carrier-protein] synthetase  (n-C16:1) | Acyl carrier protein + ATP C10H12N5O13P3 + Hexadecenoate (n-C16:1) -> AMP C10H12N5O7P + Cis-hexadec-9-enoyl-[acyl-carrier protein] (n-C16:1) + Diphosphate | cytosol | - | acpP and aas | -
3-oxoacyl-[acyl-carrier-protein] synthase (n-C18:1) | H+ + Cis-hexadec-9-enoyl-[acyl-carrier protein] (n-C16:1) + Malonyl-[acyl-carrier protein] -> 3-oxo-cis-vacc-11-enoyl-[acyl-carrier protein] + Acyl carrier protein + CO2 | cytosol | 2.3.1.179 | fabF | -
3-oxoacyl-[acyl-carrier-protein] reductase (n-C18:1) | 3-oxo-cis-vacc-11-enoyl-[acyl-carrier protein] + H+ + NADPH -> (R)-3-hydroxy-cis-vacc-11-enoyl-[acyl-carrier protein] + NADP+ | cytosol | 1.1.1.100 | fabG | -
3-hydroxyacyl-[acyl-carrier-protein] dehydratase (n-C18:1) | (R)-3-hydroxy-cis-vacc-11-enoyl-[acyl-carrier protein] -> H2O + Trans-3-cis-11-vacceoyl-[acyl-carrier protein] | cytosol | 4.2.1.61 | fabZ or fabA | -
Acyl-[acyl-carrier-protein] synthetase  (n-C18:1) | Acyl carrier protein + ATP C10H12N5O13P3 + Octadecenoate (n-C18:1) -> AMP C10H12N5O7P + Cis-octadec-11-enoyl-[acyl-carrier protein] (n-C18:1) + Diphosphate | cytosol | - | acpP and aas | -
Acyl-[acyl-carrier-protein] synthetase  (n-C12:0) | Acyl carrier protein + ATP C10H12N5O13P3 + Dodecanoate (n-C12:0) -> AMP C10H12N5O7P + Dodecanoyl-ACP (n-C12:0ACP) + Diphosphate | cytosol | 6.2.1. | acpP and aas | -
3-oxoacyl-[acyl-carrier-protein] synthase (n-C14:0) | Dodecanoyl-ACP (n-C12:0ACP) + H+ + Malonyl-[acyl-carrier protein] -> 3-Oxotetradecanoyl-[acyl-carrier protein] + Acyl carrier protein + CO2 | cytosol | 2.3.1.86 | fabF or fabB | -
3-oxoacyl-[acyl-carrier-protein] reductase (n-C14:0) | 3-Oxotetradecanoyl-[acyl-carrier protein] + H+ + NADPH <-> (R)-3-Hydroxytetradecanoyl-[acyl-carrier protein] + NADP+ | cytosol | 1.1.1.100, 2.3.1.-, 2.3.1.85 | fabG | -
3-hydroxyacyl-[acyl-carrier-protein] dehydratase (n-C14:0) | (R)-3-Hydroxytetradecanoyl-[acyl-carrier protein] -> H2O + Trans-Tetradec-2-enoyl-[acyl-carrier protein] | cytosol | 2.3.1.-, 2.3.1.85, 2.3.1.86 | fabZ or fabA | -
3-oxoacyl-[acyl-carrier-protein] synthase (n-C12:0) | Decanoyl-ACP (n-C10:0ACP) + H+ + Malonyl-[acyl-carrier protein] -> 3-Oxododecanoyl-[acyl-carrier protein] + Acyl carrier protein + CO2 | cytosol | 2.3.1.86 | fabF or fabB | -
3-oxoacyl-[acyl-carrier-protein] reductase (n-C12:0) | 3-Oxododecanoyl-[acyl-carrier protein] + H+ + NADPH <-> (R)-3-Hydroxydodecanoyl-[acyl-carrier protein] + NADP+ | cytosol | 1.1.1.100, 2.3.1.-, 2.3.1.85 | fabG | -
3-hydroxyacyl-[acyl-carrier-protein] dehydratase (n-C12:0) | (R)-3-Hydroxydodecanoyl-[acyl-carrier protein] -> H2O + Trans-Dodec-2-enoyl-[acyl-carrier protein] | cytosol | 2.3.1.-, 2.3.1.85, 2.3.1.86 | fabZ or fabA | -
3-oxoacyl-[acyl-carrier-protein] synthase (n-C12:1) | Cis-dec-3-enoyl-[acyl-carrier protein] (n-C10:1) + H+ + Malonyl-[acyl-carrier protein] -> 3-oxo-cis-dodec-5-enoyl-[acyl-carrier protein] + Acyl carrier protein + CO2 | cytosol | 2.3.1.41 | fabB | -
3-oxoacyl-[acyl-carrier-protein] reductase (n-C12:1) | 3-oxo-cis-dodec-5-enoyl-[acyl-carrier protein] + H+ + NADPH -> (R)-3-hydroxy-cis-dodec-5-enoyl-[acyl-carrier protein] + NADP+ | cytosol | 1.1.1.100 | fabG | -
3-hydroxyacyl-[acyl-carrier-protein] dehydratase (n-C12:1) | (R)-3-hydroxy-cis-dodec-5-enoyl-[acyl-carrier protein] -> H2O + Trans-3-cis-5-dodecenoyl-[acyl-carrier protein] | cytosol | 4.2.1.61 | fabZ or fabA | -
3-oxoacyl-[acyl-carrier-protein] synthase (n-C14:1) | Cis-dodec-5-enoyl-[acyl-carrier protein] (n-C12:1) + H+ + Malonyl-[acyl-carrier protein] -> 3-oxo-cis-myristol-7-eoyl-[acyl-carrier protein] + Acyl carrier protein + CO2 | cytosol | 2.3.1.41 | fabB | -
3-oxoacyl-[acyl-carrier-protein] reductase (n-C14:1) | 3-oxo-cis-myristol-7-eoyl-[acyl-carrier protein] + H+ + NADPH -> (R)-3-hydroxy-cis-myristol-7-eoyl-[acyl-carrier protein] + NADP+ | cytosol | 1.1.1.100 | fabG | -
3-hydroxyacyl-[acyl-carrier-protein] dehydratase (n-C14:1) | (R)-3-hydroxy-cis-myristol-7-eoyl-[acyl-carrier protein] -> H2O + Trans-3-cis-7-myristoleoyl-[acyl-carrier protein] | cytosol | 4.2.1.61 | fabZ or fabA | -
3-oxoacyl-[acyl-carrier-protein] synthase (n-C16:1) | H+ + Malonyl-[acyl-carrier protein] + Cis-tetradec-7-enoyl-[acyl-carrier protein] (n-C14:1) -> 3-oxo-cis-palm-9-eoyl-[acyl-carrier protein] + Acyl carrier protein + CO2 | cytosol | 2.3.1.41 | fabB | -
3-oxoacyl-[acyl-carrier-protein] reductase (n-C16:1) | 3-oxo-cis-palm-9-eoyl-[acyl-carrier protein] + H+ + NADPH -> (R)-3-hydroxy-cis-palm-9-eoyl-[acyl-carrier protein] + NADP+ | cytosol | 1.1.1.100 | fabG | -
3-hydroxyacyl-[acyl-carrier-protein] dehydratase (n-C16:1) | (R)-3-hydroxy-cis-palm-9-eoyl-[acyl-carrier protein] -> H2O + Trans-3-cis-9-palmitoleoyl-[acyl-carrier protein] | cytosol | 4.2.1.61 | fabZ or fabA | -
3-oxoacyl-[acyl-carrier-protein] synthase (n-C6:0) | Butyryl-ACP (n-C4:0ACP) + H+ + Malonyl-[acyl-carrier protein] -> 3-Oxohexanoyl-[acyl-carrier protein] + Acyl carrier protein + CO2 | cytosol | 2.3.1.86 | fabF or fabB | -
3-oxoacyl-[acyl-carrier-protein] reductase (n-C6:0) | 3-Oxohexanoyl-[acyl-carrier protein] + H+ + NADPH <-> (R)-3-Hydroxyhexanoyl-[acyl-carrier protein] + NADP+ | cytosol | 1.1.1.100, 2.3.1.-, 2.3.1.85 | fabG | -
3-hydroxyacyl-[acyl-carrier-protein] dehydratase (n-C6:0) | (R)-3-Hydroxyhexanoyl-[acyl-carrier protein] -> H2O + Trans-Hex-2-enoyl-[acyl-carrier protein] | cytosol | 2.3.1.-, 2.3.1.85, 2.3.1.86 | fabZ or fabA | -
3-oxoacyl-[acyl-carrier-protein] synthase (n-C8:0) | H+ + Hexanoyl-ACP (n-C6:0ACP) + Malonyl-[acyl-carrier protein] -> 3-Oxooctanoyl-[acyl-carrier protein] + Acyl carrier protein + CO2 | cytosol | 2.3.1.86 | fabF or fabB | -
3-oxoacyl-[acyl-carrier-protein] reductase (n-C8:0) | 3-Oxooctanoyl-[acyl-carrier protein] + H+ + NADPH <-> (R)-3-Hydroxyoctanoyl-[acyl-carrier protein] + NADP+ | cytosol | 1.1.1.100, 2.3.1.-, 2.3.1.85 | fabG | -
3-hydroxyacyl-[acyl-carrier-protein] dehydratase (n-C8:0) | (R)-3-Hydroxyoctanoyl-[acyl-carrier protein] -> H2O + Trans-Oct-2-enoyl-[acyl-carrier protein] | cytosol | 2.3.1.-, 2.3.1.85, 2.3.1.86 | fabZ or fabA | -
D-alanine-D-alanine ligase (reversible) | 2 D-Alanine + ATP C10H12N5O13P3 <-> ADP C10H12N5O10P2 + D-Alanyl-D-alanine + H+ + Phosphate | cytosol | 6.3.2.4 | ddlB or ddlA | -
UDP-N-acetylmuramoyl-L-alanyl-D-glutamyl-meso-2,6-diaminopimeloyl-D-alanyl-D-alanine synthetase | D-Alanyl-D-alanine + ATP C10H12N5O13P3 + UDP-N-acetylmuramoyl-L-alanyl-D-gamma-glutamyl-meso-2,6-diaminopimelate -> ADP C10H12N5O10P2 + H+ + Phosphate + UDP-N-acetylmuramoyl-L-alanyl-D-glutamyl-meso-2,6-diaminopimeloyl-D-alanyl-D-alanine | cytosol | 6.3.2.10 | murF | -
Phospho-N-acetylmuramoyl-pentapeptide-transferase (meso-2,6-diaminopimelate) | Undecaprenyl phosphate + UDP-N-acetylmuramoyl-L-alanyl-D-glutamyl-meso-2,6-diaminopimeloyl-D-alanyl-D-alanine -> Undecaprenyl-diphospho-N-acetylmuramoyl-L-alanyl-D-glutamyl-meso-2,6-diaminopimeloyl-D-alanyl-D-alanine + UMP C9H11N2O9P | cytosol | 2.7.8.13 | mraY | -
UDP-N-acetylglucosamine-N-acetylmuramyl-(pentapeptide)pyrophosphoryl-undecaprenol N-acetylglucosamine transferase | UDP-N-acetyl-D-glucosamine + Undecaprenyl-diphospho-N-acetylmuramoyl-L-alanyl-D-glutamyl-meso-2,6-diaminopimeloyl-D-alanyl-D-alanine -> H+ + Undecaprenyl-diphospho-N-acetylmuramoyl-(N-acetylglucosamine)-L-ala-D-glu-meso-2,6-diaminopimeloyl-D-ala-D-ala + UDP C9H11N2O12P2 | cytosol | 2.4.1.227 | murG | -
Ethanolamine ammonia-lyase | Ethanolamine -> Acetaldehyde + Ammonium | cytosol | 4.3.1.7 | eutC and eutB | -
Glucosamine-1-phosphate N-acetyltransferase | Acetyl-CoA + D-Glucosamine 1-phosphate -> N-Acetyl-D-glucosamine 1-phosphate + CoA + H+ | cytosol | 2.3.1.157, 2.3.1.4 | glmU | -
UDP-N-acetylglucosamine diphosphorylase | N-Acetyl-D-glucosamine 1-phosphate + H+ + UTP C9H11N2O15P3 -> Diphosphate + UDP-N-acetyl-D-glucosamine | cytosol | 2.7.7.23 | glmU | -
UDP-N-acetylglucosamine 1-carboxyvinyltransferase | Phosphoenolpyruvate + UDP-N-acetyl-D-glucosamine -> Phosphate + UDP-N-acetyl-3-O-(1-carboxyvinyl)-D-glucosamine | cytosol | 2.5.1.7 | murA | -
UDP-N-acetylenolpyruvoylglucosamine reductase | H+ + NADPH + UDP-N-acetyl-3-O-(1-carboxyvinyl)-D-glucosamine -> NADP+ + UDP-N-acetylmuramate | cytosol | 1.3.1.98 | murB | -
UDP-N-acetylmuramoyl-L-alanine synthetase | L-Alanine + ATP C10H12N5O13P3 + UDP-N-acetylmuramate -> ADP C10H12N5O10P2 + H+ + Phosphate + UDP-N-acetylmuramoyl-L-alanine | cytosol | 6.3.2.8 | murC | -
UDP-N-acetylmuramoyl-L-alanyl-D-glutamate synthetase | ATP C10H12N5O13P3 + D-Glutamate + UDP-N-acetylmuramoyl-L-alanine -> ADP C10H12N5O10P2 + H+ + Phosphate + UDP-N-acetylmuramoyl-L-alanyl-D-glutamate | cytosol | 6.3.2.9 | murD | -
UDP-N-acetylmuramoyl-L-alanyl-D-glutamyl-meso-2,6-diaminopimelate synthetase | Meso-2,6-Diaminoheptanedioate + ATP C10H12N5O13P3 + UDP-N-acetylmuramoyl-L-alanyl-D-glutamate -> ADP C10H12N5O10P2 + H+ + Phosphate + UDP-N-acetylmuramoyl-L-alanyl-D-gamma-glutamyl-meso-2,6-diaminopimelate | cytosol | 6.3.2.13 | murE | -
Fatty-acid-CoA ligase (decanoate transport via vectoral Co-A coupling) | ATP C10H12N5O13P3 [cytosol] + CoA [cytosol] + Decanoate (n-C10:0) [periplasm] + H+ [periplasm] -> AMP C10H12N5O7P [cytosol] + Decanoyl-CoA (n-C10:0CoA) [cytosol] + H+ [cytosol] + Diphosphate [cytosol] | several | - | fadK or fadD | -
Fatty-acid-CoA thioesterase (decanoate) | Decanoyl-CoA (n-C10:0CoA) + H2O -> CoA + Decanoate (n-C10:0) + H+ | cytosol | 3.1.2.2 | tesB | -
Fatty-acid-CoA ligase (dodecanoate transport via vectoral Co-A coupling) | ATP C10H12N5O13P3 [cytosol] + CoA [cytosol] + Dodecanoate (n-C12:0) [periplasm] + H+ [periplasm] -> AMP C10H12N5O7P [cytosol] + Dodecanoyl-CoA (n-C12:0CoA) [cytosol] + H+ [cytosol] + Diphosphate [cytosol] | several | - | fadK or fadD | -
Fatty-acid-CoA thioesterase (dodecanoate) | Dodecanoyl-CoA (n-C12:0CoA) + H2O -> CoA + Dodecanoate (n-C12:0) + H+ | cytosol | 3.1.2.2 | tesB | -
Fatty-acid-CoA ligase (tetradecanoate transport via vectoral Co-A coupling) | ATP C10H12N5O13P3 [cytosol] + CoA [cytosol] + H+ [periplasm] + Tetradecanoate (n-C14:0) [periplasm] -> AMP C10H12N5O7P [cytosol] + H+ [cytosol] + Diphosphate [cytosol] + Tetradecanoyl-CoA (n-C14:0CoA) [cytosol] | several | - | fadK or fadD | -
Fatty-acid-CoA thioesterase (tetradecanoate) | H2O + Tetradecanoyl-CoA (n-C14:0CoA) -> CoA + H+ + Tetradecanoate (n-C14:0) | cytosol | 3.1.2.2 | tesB | -
Glucose-1-phosphate thymidylyltransferase | DTTP C10H13N2O14P3 + D-Glucose 1-phosphate + H+ -> DTDPglucose + Diphosphate | cytosol | 2.7.7.24 | rfbA or rffH | -
DTDPglucose 4,6-dehydratase | DTDPglucose -> DTDP-4-dehydro-6-deoxy-D-glucose + H2O | cytosol | 4.2.1.46 | rfbB or rffG | -
DTDP-4-dehydrorhamnose 3,5-epimerase | DTDP-4-dehydro-6-deoxy-D-glucose -> DTDP-4-dehydro-6-deoxy-L-mannose | cytosol | 5.1.3.13 | rfbC | -
DTDP-4-dehydrorhamnose reductase | DTDP-4-dehydro-6-deoxy-L-mannose + H+ + NADPH -> DTDP-L-rhamnose + NADP+ | cytosol | 1.1.1.133 | rfbD | -
Fatty-acid-CoA ligase (tetradecenoate transport via vectoral Co-A coupling) | ATP C10H12N5O13P3 [cytosol] + CoA [cytosol] + H+ [periplasm] + Tetradecenoate (n-C14:1) [periplasm] -> AMP C10H12N5O7P [cytosol] + H+ [cytosol] + Diphosphate [cytosol] + Tetradecenoyl-CoA (n-C14:1CoA) [cytosol] | several | - | fadK or fadD | -
Fatty-acid-CoA thioesterase (tetradecenoate) | H2O + Tetradecenoyl-CoA (n-C14:1CoA) -> CoA + H+ + Tetradecenoate (n-C14:1) | cytosol | - | tesB | -
Fatty-acid-CoA ligase (hexadecanoate transport via vectoral Co-A coupling) | ATP C10H12N5O13P3 [cytosol] + CoA [cytosol] + H+ [periplasm] + Hexadecanoate (n-C16:0) [periplasm] -> AMP C10H12N5O7P [cytosol] + H+ [cytosol] + Palmitoyl-CoA (n-C16:0CoA) [cytosol] + Diphosphate [cytosol] | several | - | fadK or fadD | -
Fatty-acid-CoA thioesterase (hexadecanoate) | H2O + Palmitoyl-CoA (n-C16:0CoA) -> CoA + H+ + Hexadecanoate (n-C16:0) | cytosol | 3.1.2.2, 3.1.2.22 | tesB | -
Fatty-acid-CoA ligase (hexadecenoate transport via vectoral Co-A coupling) | ATP C10H12N5O13P3 [cytosol] + CoA [cytosol] + H+ [periplasm] + Hexadecenoate (n-C16:1) [periplasm] -> AMP C10H12N5O7P [cytosol] + H+ [cytosol] + Hexadecenoyl-CoA (n-C16:1CoA) [cytosol] + Diphosphate [cytosol] | several | - | fadK or fadD | -
Fatty-acid-CoA thioesterase (hexadecenoate) | H2O + Hexadecenoyl-CoA (n-C16:1CoA) -> CoA + H+ + Hexadecenoate (n-C16:1) | cytosol | - | tesB | -
Fatty-acid-CoA ligase (octadecanoate transport via vectoral Co-A coupling) | ATP C10H12N5O13P3 [cytosol] + CoA [cytosol] + H+ [periplasm] + Octadecanoate (n-C18:0) [periplasm] -> AMP C10H12N5O7P [cytosol] + H+ [cytosol] + Diphosphate [cytosol] + Stearoyl-CoA (n-C18:0CoA) [cytosol] | several | - | fadK or fadD | -
Fatty-acid-CoA thioesterase (octadecanoate) | H2O + Stearoyl-CoA (n-C18:0CoA) -> CoA + H+ + Octadecanoate (n-C18:0) | cytosol | 3.1.2.2 | tesB | -
Fatty-acid-CoA ligase (octadecenoate transport via vectoral Co-A coupling) | ATP C10H12N5O13P3 [cytosol] + CoA [cytosol] + H+ [periplasm] + Octadecenoate (n-C18:1) [periplasm] -> AMP C10H12N5O7P [cytosol] + H+ [cytosol] + Octadecenoyl-CoA (n-C18:1CoA) [cytosol] + Diphosphate [cytosol] | several | - | fadK or fadD | -
Fatty-acid-CoA thioesterase (octadecenoate) | H2O + Octadecenoyl-CoA (n-C18:1CoA) -> CoA + H+ + Octadecenoate (n-C18:1) | cytosol | - | tesB | -
Fatty-acid-CoA ligase (hexanoate transport via vectoral Co-A coupling) | ATP C10H12N5O13P3 [cytosol] + CoA [cytosol] + H+ [periplasm] + Hexanoate (n-C6:0) [periplasm] -> AMP C10H12N5O7P [cytosol] + H+ [cytosol] + Hexanoyl-CoA (n-C6:0CoA) [cytosol] + Diphosphate [cytosol] | several | - | fadK or fadD | -
Fatty-acid-CoA thioesterase (hexanoate) | H2O + Hexanoyl-CoA (n-C6:0CoA) -> CoA + H+ + Hexanoate (n-C6:0) | cytosol | - | tesB | -
Fatty-acid-CoA ligase (octanoate transport via vectoral Co-A coupling) | ATP C10H12N5O13P3 [cytosol] + CoA [cytosol] + H+ [periplasm] + Octanoate (n-C8:0) [periplasm] -> AMP C10H12N5O7P [cytosol] + H+ [cytosol] + Octanoyl-CoA (n-C8:0CoA) [cytosol] + Diphosphate [cytosol] | several | - | fadK or fadD | -
Fatty-acid-CoA thioesterase (octanoate) | H2O + Octanoyl-CoA (n-C8:0CoA) -> CoA + H+ + Octanoate (n-C8:0) | cytosol | - | tesB | -
UTP-glucose-1-phosphate uridylyltransferase (irreversible) | D-Glucose 1-phosphate + H+ + UTP C9H11N2O15P3 -> Diphosphate + UDPglucose | cytosol | 2.7.7.64, 2.7.7.9 | galU | -
Glutamate racemase | D-Glutamate <-> L-Glutamate | cytosol | 5.1.1.3 | murI | -
Glutamine-fructose-6-phosphate transaminase | D-Fructose 6-phosphate + L-Glutamine -> D-Glucosamine 6-phosphate + L-Glutamate | cytosol | 2.6.1.16 | glmS | -
Phosphoglucosamine mutase | D-Glucosamine 1-phosphate <-> D-Glucosamine 6-phosphate | cytosol | 5.4.2.10 | glmM | -
Mannose-1-phosphate guanylyltransferase (GDP) | GDP C10H12N5O11P2 + H+ + D-Mannose 1-phosphate -> GDP-D-mannose + Phosphate | cytosol | 2.7.7.22 | cpsB | -
GDP-mannose mannosyl hydrolase | GDP-D-mannose + H2O -> GDP C10H12N5O11P2 + H+ + D-Mannose | cytosol | - | gmm | -
GDP-D-mannose dehydratase | GDP-D-mannose -> GDP-4-dehydro-6-deoxy-D-mannose + H2O | cytosol | 4.2.1.47 | gmd | -
GDP-4-dehydro-6-deoxy-D-mannose epimerase | GDP-4-dehydro-6-deoxy-D-mannose -> GDP-4-oxo-L-fucose | cytosol | 5 | fcl | -
GDP-4-oxo-L-fucose reductase | GDP-4-oxo-L-fucose + H+ + NADPH -> GDP-L-fucose + NADP+ | cytosol | 1.1.1.271 | fcl | -
Undecaprenyl-diphosphatase | H2O + Undecaprenyl diphosphate -> H+ + Phosphate + Undecaprenyl phosphate | cytosol | - | ybjG or pgpB or bacA | -
Undecaprenyl-diphosphatase (periplasm) | H2O + Undecaprenyl diphosphate -> H+ + Phosphate + Undecaprenyl phosphate | periplasm | - | ybjG or pgpB or bacA | -
UDPgalactopyranose mutase | UDPgalactose -> UDP-D-galacto-1,4-furanose | cytosol | 5.4.99.9 | glf | -

Genes: fabZ, fabA, acpP, aas, fabG, fabF, fabB, ddlB, ddlA, eutC, eutB, tesB, glmU, fadK, fadD, rfbA, rffH, galU, murI, fcl, gmm, glmS, gmd, cpsB, mraY, glmM, rfbC, rfbD, rfbB, rffG, murE, murA, murG, murD, murC, murB, ybjG, pgpB, bacA, glf, murF